Lreu_LR18 (Lactobacillus_reuteri_MM41A_GEM): Alternate Carbon Metabolism
Organism: Limosilactobacillus reuteri
53 reactions and 104 genes.
The model file names no subsystems; reactions are grouped by the subsystem or pathway that their identifiers have in BiGG, VMH, KEGG or MetaCyc, so a group may be only a fragment of its pathway.

1. Arbutin 6-phosphate glucohydrolase, EC 3.2.1.86
   Arbutin 6-phosphate + H2O -> D-Glucose 6-phosphate + Hydroquinone  (cytosol)
   Genes: (DKZ26_13790 or LLMG_RS07345_missing) or (b3721_missing or b2901_missing or DKZ26_13790)

2. Phosphoglucomutase, EC 5.4.2.2, 5.4.2.5, 5.4.2.8
   D-Glucose 1-phosphate <-> D-Glucose 6-phosphate  (cytosol)
   Genes: (DKZ26_07440 or (b0688_missing or b2690_missing or DKZ26_05290)) or DKZ26_03355

3. Adenosine hydrolase, EC 3.2.2.1, 3.2.2.7, 3.2.2.8
   Adenosine + H2O -> Adenine + D-Ribose  (cytosol)
   Genes: DKZ26_10900 or lp_2825_missing or DKZ26_08645

4. Ribokinase, EC 2.7.1.15
   ATP + D-Ribose -> ADP + H+ + Alpha-D-Ribose 5-phosphate  (cytosol)
   Genes: (DKZ26_07415 or (lp_3660_missing or lp_0500_missing or DKZ26_07540)) or (DKZ26_06265 or DKZ26_07415)

5. Phosphopentomutase, EC 5.4.2.-, 5.4.2.2, 5.4.2.7
   Alpha-D-Ribose 1-phosphate <-> Alpha-D-Ribose 5-phosphate  (cytosol)
   Genes: DKZ26_05240 or DKZ26_06375

6. Ribose 5-phosphate phosphatase
   H2O + Alpha-D-Ribose 5-phosphate -> Phosphate + D-Ribose  (cytosol)
   Genes: b2293_missing or b2690_missing or DKZ26_03945 or DKZ26_09860 or DKZ26_10160

7. Alcohol dehydrogenase (glycerol), EC 1.1.1.21, 1.1.1.72
   D-Glyceraldehyde + H+ + Nicotinamide adenine dinucleotide - reduced <-> Glycerol + Nicotinamide adenine dinucleotide  (cytosol)
   Genes: ((DKZ26_08405 or (DKZ26_12820 or DKZ26_03015)) or (lp_2873_missing or DKZ26_08405)) or (DKZ26_03415 or DKZ26_08405)

8. Glycerol dehydrogenase, EC 1.1.1.6
   Glycerol + Nicotinamide adenine dinucleotide -> Dihydroxyacetone + H+ + Nicotinamide adenine dinucleotide - reduced  (cytosol)
   Genes: DKZ26_01090

9. Dihydroxyacetone phosphotransferase, EC 2.7.1.121
   Dihydroxyacetone + Phosphoenolpyruvate -> Dihydroxyacetone phosphate + Pyruvate  (cytosol)
   Genes: ((DKZ26_08115 and LLMG_RS01350_missing and LLMG_RS01335_missing and LLMG_RS01355_missing and DKZ26_06040) or (b2415_missing and b1198_missing and b1200_missing and DKZ26_08110 and b1199_missing)) or (((lp_0166_missing and lp_0169_missing) and lp_0170_missing and DKZ26_08115 and DKZ26_06040) or ((lp_0168_missing and lp_0169_missing) and lp_0170_missing and DKZ26_08115 and DKZ26_06040))

10. Alkaline phosphatase, EC 3.1.3.-, 3.1.3.1, 3.1.3.2
   Dihydroxyacetone phosphate + H2O -> Dihydroxyacetone + Phosphate  (cytosol)
   Genes: DKZ26_00750 or DKZ26_01085

11. Glycerol-3-phosphate dehydrogenase (NADP), EC 1.1.1.94
   Glycerol 3-phosphate + Nicotinamide adenine dinucleotide phosphate <-> Dihydroxyacetone phosphate + H+ + Nicotinamide adenine dinucleotide phosphate - reduced  (cytosol)
   Genes: DKZ26_03400

12. Tagatose-bisphosphate aldolase, EC 4.1.2.40
   D-Tagatose 1,6-biphosphate <-> Dihydroxyacetone phosphate + Glyceraldehyde 3-phosphate  (cytosol)
   Genes: (b3132_missing and DKZ26_09355) or (b2095_missing and b2096_missing)

13. Glycerol kinase, EC 2.7.1.30
   ATP + Glycerol -> ADP + Glycerol 3-phosphate + H+  (cytosol)
   Genes: (LLMG_RS05335_missing or DKZ26_09985) or (lp_0834_missing or DKZ26_09985)

14. Glycerol-3-phosphatase, EC 3.1.3.21
   Glycerol 3-phosphate + H2O -> Glycerol + Phosphate  (cytosol)
   Genes: DKZ26_03945 or DKZ26_09860

15. L-arabinose isomerase, EC 5.3.1.4, 5.3.1.5
   L-Arabinose <-> L-Ribulose  (cytosol)
   Genes: DKZ26_07890

16. L-ribulokinase (L-ribulose), EC 2.7.1.16
   ATP + L-Ribulose -> ADP + H+ + L-Ribulose 5-phosphate  (cytosol)
   Genes: DKZ26_07900

17. L-ribulose-phosphate 4-epimerase, EC 5.1.3.4
   L-Ribulose 5-phosphate <-> D-Xylulose 5-phosphate  (cytosol)
   Genes: b4198_missing or DKZ26_07895 or b3583_missing

18. 6-phospho-beta-glucosidase
   6-Phospho-beta-D-glucosyl-(1,4)-D-glucose + H2O -> D-Glucose 6-phosphate + D-Glucose  (cytosol)
   Genes: ((DKZ26_13790 or LLMG_RS08735_missing) or (DKZ26_13790 or b1734_missing or b3721_missing)) or DKZ26_08855

19. D-glucose O-acetyltransferase, EC 2.3.1.79
   Acetyl-CoA + D-Glucose <-> 6-Acetyl-D-glucose + Coenzyme A  (cytosol)
   Genes: DKZ26_07885

20. maltose phosphorylase
   Phosphate + Trehalose <-> Beta D Glucose 1 phosphate + D-Glucose  (cytosol)
   Genes: DKZ26_05285

21. Cytidine hydrolase, EC 3.2.2.3, 3.2.2.8
   Cytidine + H2O -> Cytosine + D-Ribose  (cytosol)
   Genes: DKZ26_02325 or b2162_missing or DKZ26_08645

22. 2,5-diketo-D-gluconate reductase
   2,5-diketo-D-gluconate + H+ + Nicotinamide adenine dinucleotide phosphate - reduced -> 2-Dehydro-L-gulonate + Nicotinamide adenine dinucleotide phosphate  (cytosol)
   Genes: (DKZ26_10405 or b0207_missing) or (DKZ26_10405 or DKZ26_00810 or DKZ26_07880 or LAR_RS04980_missing)

23. 2,5-diketo-D-gluconate reductase (NADH)
   2,5-diketo-D-gluconate + H+ + Nicotinamide adenine dinucleotide - reduced -> 5-Dehydro-D-gluconate + Nicotinamide adenine dinucleotide  (cytosol)
   Genes: DKZ26_10405 or DKZ26_00810 or DKZ26_07880 or LAR_RS04980_missing

24. 2,5-diketo-D-gluconate reductase (NADPH), EC 1.1.1.-, 1.1.1.215
   2,5-diketo-D-gluconate + H+ + Nicotinamide adenine dinucleotide phosphate - reduced -> 5-Dehydro-D-gluconate + Nicotinamide adenine dinucleotide phosphate  (cytosol)
   Genes: DKZ26_10405 or DKZ26_00810 or DKZ26_07880 or LAR_RS04980_missing

25. Deoxyribokinase, EC 2.7.1.15
   ATP + Deoxyribose -> 2-Deoxy-D-ribose 5-phosphate + ADP + H+  (cytosol)
   Genes: (DKZ26_07415 or (lp_0500_missing or DKZ26_07540 or lp_3660_missing)) or (DKZ26_06265 or DKZ26_07415)

26. Deoxyribose-phosphate aldolase, EC 4.1.2.4
   2-Deoxy-D-ribose 5-phosphate -> Acetaldehyde + Glyceraldehyde 3-phosphate  (cytosol)
   Genes: DKZ26_05245

27. aldehyde dehydrogenase (acetaldehyde, NAD), EC 1.2.1.3, 1.2.1.5
   Acetaldehyde + H2O + Nicotinamide adenine dinucleotide -> Acetate + 2 H+ + Nicotinamide adenine dinucleotide - reduced  (cytosol)
   Genes: DKZ26_03015

28. Phosphopentomutase 2 (deoxyribose), EC 5.4.2.7
   2-Deoxy-D-ribose 1-phosphate <-> 2-Deoxy-D-ribose 5-phosphate  (cytosol)
   Genes: DKZ26_05240 or DKZ26_06375

29. Erythrose-4-phosphate phosphatase
   D-Erythrose 4-phosphate + H2O -> D-erythrose + Phosphate  (cytosol)
   Genes: b3826_missing or b2293_missing or DKZ26_03945 or b2690_missing or b1727_missing

30. D-fructose 1-phosphate phosphatase
   D-Fructose 1-phosphate + H2O -> D-Fructose + Phosphate  (cytosol)
   Genes: DKZ26_03945 or b2690_missing or b2293_missing or DKZ26_10160

31. beta fructofuranosidase, EC 3.2.1.26
   H2O + Sucrose 6-phosphate -> D-Fructose + D-Glucose 6-phosphate  (cytosol)
   Genes: DKZ26_14465

32. Glucosamine-6-phosphate deaminase, EC 3.5.99.6
   D-Glucosamine 6-phosphate + H2O -> D-Fructose 6-phosphate + Ammonium  (cytosol)
   Genes: DKZ26_09530

33. D-fructose 6-phosphate phosphatase
   D-Fructose 6-phosphate + H2O -> D-Fructose + Phosphate  (cytosol)
   Genes: b2293_missing or DKZ26_10160 or DKZ26_03945 or b2690_missing or b3826_missing

34. mannitol-1-phosphate 5-dehydrogenase, EC 1.1.1.17
   D-Mannitol 1-phosphate + Nicotinamide adenine dinucleotide <-> D-Fructose 6-phosphate + H+ + Nicotinamide adenine dinucleotide - reduced  (cytosol)
   Genes: DKZ26_00925

35. Mannose-6-phosphate isomerase, EC 5.3.1.8
   D-Mannose 6-phosphate <-> D-Fructose 6-phosphate  (cytosol)
   Genes: DKZ26_08465

36. a galactosidase melibiose, EC 3.2.1.22
   H2O [cytosol] + Melibiose [default] -> D-Galactose [cytosol] + D-Glucose [cytosol]
   Genes: DKZ26_02480

37. Galactokinase, EC 2.7.1.6
   ATP + D-Galactose <-> ADP + Alpha-D-Galactose 1-phosphate + H+  (cytosol)
   Genes: DKZ26_00765

38. Gamma-glutamyl-gamma-aminobutyric acid hydrolase, EC 3.5.1.94
   Gamma-glutamyl-gamma aminobutyric acid + H2O -> 4-Aminobutanoate + L-Glutamate  (cytosol)
   Genes: DKZ26_05305

39. Gluconokinase, EC 2.7.1.12
   ATP + D Gluconate -> 6-Phospho-D-gluconate + ADP + H+  (cytosol)
   Genes: DKZ26_02225

40. B-galactosidase, EC 3.2.1.108, 3.2.1.23
   H2O + Lactose -> D-Galactose + D-Glucose  (cytosol)
   Genes: (DKZ26_03190 and DKZ26_03185) or (DKZ26_03185 or DKZ26_10640)

41. Maltose O-acetyltransferase, EC 2.3.1.79
   Acetyl-CoA + Maltose -> Acetyl-maltose + Coenzyme A  (cytosol)
   Genes: ((DKZ26_07495 or LLMG_RS08595_missing) or DKZ26_07885) or (lp_2550_missing or lp_2878_missing or DKZ26_07885)

42. Oxalyl-CoA decarboxylase, EC 4.1.1.8
   H+ + Oxalyl-CoA -> CO2 + Formyl-CoA(4-)  (cytosol)
   Genes: DKZ26_07830

43. phosphoglycolate phosphatase, EC 3.1.3.18
   2-Phosphoglycolate + H2O -> Glycolate + Phosphate  (cytosol)
   Genes: DKZ26_10025

44. phosphomannomutase, EC 5.4.2.8
   D-Mannose 1-phosphate [default] <-> D-Mannose 6-phosphate [cytosol]
   Genes: DKZ26_03355

45. Mannose 6-phosphate phosphatase
   H2O + D-Mannose 6-phosphate -> D-Mannose + Phosphate  (cytosol)
   Genes: DKZ26_10160 or DKZ26_03945 or b1727_missing or b3826_missing

46. propanediol dehydratase, EC 4.2.1.28
   (R)-Propane-1,2-diol -> H2O + Propanal  (cytosol)
   Genes: DKZ26_02585 and DKZ26_02580 and DKZ26_02575

47. Phosphate acetyltransferase, EC 2.3.1.222, 2.3.1.8
   Phosphate + Propanoyl-CoA -> Coenzyme A + Propanoyl phosphate  (cytosol)
   Genes: DKZ26_09490 or DKZ26_02610

48. alpha-glucoside glucohydrolase, EC 2.4.1.10, 2.4.1.4, 2.4.1.9
   H2O [cytosol] + Sucrose [default] -> D-Fructose [cytosol] + D-Glucose [cytosol]
   Genes: DKZ26_09835

49. Trehalose-6-phosphate hydrolase, EC 3.2.1.122, 3.2.1.93
   H2O + Alpha,alpha'-Trehalose 6-phosphate -> D-Glucose 6-phosphate + D-Glucose  (cytosol)
   Genes: DKZ26_05385

50. UDPglucose 4-epimerase, EC 5.1.3.2
   UDPglucose <-> UDPgalactose  (cytosol)
   Genes: DKZ26_02920 or lp_1200_missing or lp_2105_missing or lp_3481_missing

51. Ureidoglycolate dehydrogenase, EC 1.1.1.154, 1.1.1.350
   Nicotinamide adenine dinucleotide + (-)-Ureidoglycolate -> H+ + Nicotinamide adenine dinucleotide - reduced + Oxalureate  (cytosol)
   Genes: DKZ26_05435

52. Uridine hydrolase, EC 3.2.2.3
   H2O + Uridine -> D-Ribose + Uracil  (cytosol)
   Genes: DKZ26_02325 or b2162_missing or DKZ26_08645

53. Xylulokinase, EC 2.7.1.17
   ATP + D-Xylulose -> ADP + H+ + D-Xylulose 5-phosphate  (cytosol)
   Genes: (b0063_missing or DKZ26_02225) or DKZ26_07515